NP_bin_56_pep (JianfengLiu1/Biohydrogen_GEMs_iMeta): One carbon pool by folate
Organism: an organism or community that the file does not name
3 reactions and 3 genes.
The model file names no subsystems; reactions are grouped by the subsystem or pathway that their identifiers have in BiGG, VMH, KEGG or MetaCyc, so a group may be only a fragment of its pathway.

reaction | equation | compartment | EC | gene rule | PMID
FGFT_1 | N1-(5-Phospho-D-ribosyl)glycinamide + H2O + 5,10-Methenyltetrahydrofolate => N2-Formyl-N1-(5-phospho-D-ribosyl)glycinamide + 2 H+ + 5,6,7,8-Tetrahydrofolate | cytosol | - | NP_bin_56_GM000627 | -
Glycine cleavage complex | S Aminomethyldihydrolipoylprotein CH6NS2X + 5,6,7,8-Tetrahydrofolate => Dihydrolipolprotein H2S2X + 5,10-Methylenetetrahydrofolate + Ammonium | cytosol | 2.1.2.10 | NP_bin_56_GM001572 | -
MRF | Reduced ferredoxin + 3 H+ + 5,10-Methylenetetrahydrofolate => 5-Methyltetrahydrofolate + Oxidized ferredoxin | cytosol | - | NP_bin_56_GM001629 | -

Genes: NP_bin_56_GM000627, NP_bin_56_GM001572, NP_bin_56_GM001629